KBase model GCF_000974425.1: Glycolysis / Gluconeogenesis
Organism: Spirosoma radiotolerans
17 reactions and 27 genes.
The model file names no subsystems; reactions are grouped by the subsystem or pathway that their identifiers have in BiGG, VMH, KEGG or MetaCyc, so a group may be only a fragment of its pathway.

- ATP + Pyruvate <=> ADP + Phosphoenolpyruvate + H+ in the cytosol. ATP:pyruvate 2-O-phosphotransferase (EC 2.7.1.40), encoded by SD10_RS20510.
- 2-Phospho-D-glycerate <=> H2O + Phosphoenolpyruvate in the cytosol. 2-phospho-D-glycerate hydro-lyase (phosphoenolpyruvate-forming) (EC 4.2.1.11), encoded by SD10_RS00145.
- NAD + Phosphate + Glyceraldehyde3-phosphate <=> NADH + H+ + 1,3-Bisphospho-D-glycerate in the cytosol. D-Glyceraldehyde-3-phosphate:NAD+ oxidoreductase(phosphorylating) (EC 1.2.1.12, 1.2.1.59), encoded by SD10_RS12350 and SD10_RS11495.
- ATP + 3-Phosphoglycerate <=> ADP + 1,3-Bisphospho-D-glycerate in the cytosol. ATP:3-phospho-D-glycerate 1-phosphotransferase (EC 2.7.2.3), encoded by SD10_RS07780.
- Glyceraldehyde3-phosphate <=> Glycerone-phosphate in the cytosol. D-glyceraldehyde-3-phosphate aldose-ketose-isomerase (EC 5.3.1.1), encoded by SD10_RS26675.
- 2-Phospho-D-glycerate <=> 3-Phosphoglycerate in the cytosol. 2-Phospho-D-glycerate 2,3-phosphomutase (EC 5.4.2.1, 5.4.2.11, 5.4.2.12), encoded by SD10_RS06265 or SD10_RS00160.
- NAD + Ethanol <=> NADH + H+ + Acetaldehyde in the cytosol. Ethanol:NAD+ oxidoreductase (EC 1.1.1.1, 1.1.1.71), encoded by SD10_RS14795 and SD10_RS26810 and SD10_RS00125 and SD10_RS27695 and SD10_RS02090.
- H2O + NAD + Acetaldehyde => NADH + Acetate + 2 H+ in the cytosol. Acetaldehyde:NAD+ oxidoreductase (EC 1.2.1.3, 1.2.1.5), encoded by SD10_RS11145 and SD10_RS13180.
- ATP + CoA + Acetate <=> PPi + AMP + Acetyl-CoA + H+ in the cytosol. Acetate:CoA ligase (AMP-forming) (EC 6.2.1.1), encoded by SD10_RS15500.
- Acetyl-CoA + Dihydrolipoamide <=> CoA + S-Acetyldihydrolipoamide in the cytosol. acetyl-CoA:enzyme N6-(dihydrolipoyl)lysine S-acetyltransferase (EC 2.3.1.12), encoded by SD10_RS06110.
- Lipoamide + 2-Hydroxyethyl-ThPP <=> TPP + S-Acetyldihydrolipoamide in the cytosol. 2-(alpha-Hydroxyethyl)thiamine diphosphate:lipoamide (EC 1.2.4.1), encoded by SD10_RS27095 and SD10_RS27845.
- Pyruvate + TPP + H+ => CO2 + 2-Hydroxyethyl-ThPP in the cytosol. pyruvate:thiamin diphosphate acetaldehydetransferase (decarboxylating) (EC 1.2.4.1, 2.2.1.6, 4.1.1.1), encoded by (SD10_RS23355 and SD10_RS23350) or (SD10_RS27095 and SD10_RS27845).
- Glucose-1-phosphate <=> D-glucose-6-phosphate in the cytosol. alpha-D-Glucose 1-phosphate 1,6-phosphomutase (EC 5.4.2.2, 5.4.2.5), encoded by SD10_RS16870.
- D-glucose-6-phosphate <=> beta-D-Glucose 6-phosphate in the cytosol. alpha-D-Glucose 6-phosphate ketol-isomerase (EC 5.1.3.15, 5.3.1.9), encoded by SD10_RS05880.
- beta-D-Glucose 6-phosphate <=> D-fructose-6-phosphate in the cytosol. beta-D-Glucose 6-phosphate ketol-isomerase (EC 5.3.1.9), encoded by SD10_RS05880.
- ATP + beta-D-Glucose <=> ADP + H+ + beta-D-Glucose 6-phosphate in the cytosol. ATP:beta-D-glucose 6-phosphotransferase (EC 2.7.1.1, 2.7.1.2), encoded by SD10_RS08815 and SD10_RS27890 and SD10_RS08575.
- D-Glucose <=> beta-D-Glucose in the cytosol. D-glucose 1-epimerase (EC 5.1.3.3), encoded by SD10_RS15935.